# Cardiolipin Biosynthesis CL(18:1(9Z)/20:2(11Z,14Z)/20:3(11Z,14Z,17Z)/14:0) (SMP0292694)

Organism: Mus musculus
Category: Metabolite Pathway / Metabolic

## Description
Cardiolipin (CL) is an important component of the inner mitochondrial membrane where it constitutes about 20% of the total lipid composition. It is essential for the optimal function of numerous enzymes that are involved in mitochondrial energy metabolism (Wikipedia). Cardiolipin biosynthesis occurs mainly in the mitochondria, but there also exists an alternative synthesis route for CDP-diacylglycerol that takes place in the endoplasmic reticulum. This second route may supplement this pathway. All membrane-localized enzymes are coloured dark green in the image. First, dihydroxyacetone phosphate (or glycerone phosphate) from glycolysis is used by the cytosolic enzyme glycerol-3-phosphate dehydrogenase [NAD(+)] to synthesize sn-glycerol 3-phosphate. Second, the mitochondrial outer membrane enzyme glycerol-3-phosphate acyltransferase esterifies an acyl-group to the sn-1 position of sn-glycerol 3-phosphate to form 1-acyl-sn-glycerol 3-phosphate (lysophosphatidic acid or LPA). Third, the enzyme 1-acyl-sn-glycerol-3-phosphate acyltransferase converts LPA into phosphatidic acid (PA or 1,2-diacyl-sn-glycerol 3-phosphate) by esterifying an acyl-group to the sn-2 position of the glycerol backbone. PA is then transferred to the inner mitochondrial membrane to continue cardiolipin synthesis. Fourth, magnesium-dependent phosphatidate cytidylyltransferase catalyzes the conversion of PA into CDP-diacylglycerol. Fifth, CDP-diacylglycerol--glycerol-3-phosphate 3-phosphatidyltransferase synthesizes phosphatidylglycerophosphate (PGP). Sixth, phosphatidylglycerophosphatase and protein-tyrosine phosphatase dephosphorylates PGP to form phosphatidylglycerol (PG). Last, cardiolipin synthase catalyzes the synthesis of cardiolipin by transferring a phosphatidyl group from a second CDP-diacylglycerol to PG. It requires a divalent metal cation cofactor.

## Proteins
Glycerol-3-phosphate dehydrogenase [NAD(+)], cytoplasmic (Gpd1, P13707); Glycerol-3-phosphate dehydrogenase [NAD(+)], cytoplasmic (Gpd1, Q5DTS5); 1-Acyl-sn-glycerol-3-phosphate acyltransferase epsilon (Agpat5, Q9D1E8); 1-acyl-sn-glycerol-3-phosphate acyltransferase epsilon (Agpat5, Q8CGN6); Phosphatidate cytidylyltransferase 2 (Cds2, Q99L43); Phosphatidate cytidylyltransferase 2 (Cds2, Q6NSU1); CDP-diacylglycerol--glycerol-3-phosphate 3-phosphatidyltransferase, mitochondrial (Pgs1, Q8BHF7); CDP-diacylglycerol--glycerol-3-phosphate 3-phosphatidyltransferase, mitochondrial (Pgs1, Q8R4R7); Phosphatidylglycerophosphatase and protein-tyrosine phosphatase 1 (Ptpmt1, Q66GT5); Phosphatidylglycerophosphatase and protein-tyrosine phosphatase 1 (Ptpmt1, Q9D622); Glycerol-3-phosphate acyltransferase; Cardiolipin synthase

## Genes in the diagram
Gpam, Crls1

## Metabolites
Coenzyme A; Cytidine monophosphate; Cytidine triphosphate; Dihydroxyacetone phosphate; Eicosadienoyl-CoA; Glycerol 3-phosphate; Hydrogen Ion; LysoPA(18:1(9Z)/0:0); NAD; NADH; Oleoyl-CoA; PA(18:1(9Z)/20:2(11Z,14Z)); PG(16:0/16:0); Phosphate; Pyrophosphate; Water

## Reactions among these elements
1. Dihydroxyacetone phosphate + NADH => Glycerol 3-phosphate + NAD; enzyme: Glycerol-3-phosphate dehydrogenase [NAD(+)], cytoplasmic (Gpd1)
2. Oleoyl-CoA + Glycerol 3-phosphate => Coenzyme A + LysoPA(18:1(9Z)/0:0); enzyme: Glycerol-3-phosphate acyltransferase (Gpam), glycerol-3-phosphate acyltransferase
3. LysoPA(18:1(9Z)/0:0) + Eicosadienoyl-CoA => Coenzyme A + PA(18:1(9Z)/20:2(11Z,14Z)); enzyme: 1-Acyl-sn-glycerol-3-phosphate acyltransferase epsilon

## References
PMID 3027100, PMID 3755721, PMID 3015943, PMID 1721057, PMID 16682971, PMID 16141072